Squalene and cholesterol synthesis in Streptococcus mutans GS 5
Subsystem of AGORA2 Streptococcus mutans GS 5, a genome-scale metabolic model of Streptococcus mutans GS 5, version 2.01. It holds 7 reactions and 13 genes.

reaction | equation | compartment | EC | gene rule | PMID
(2E,6E)-farnesyl-diphosphate diphosphate-lyase(alpha-farnesene-forming) | Farnesyl diphosphate <=> alpha-Farnesene + Diphosphate | cytosol | - | WP_014834917.1 or SMUGS5_RS03510 | -
Hydroxymethylglutaryl CoA reductase (ir) | 2 H+ + Hydroxymethylglutaryl-CoA + 2 NADH => CoA + (R)-mevalonate + 2 NAD+ | cytosol | 1.1.1.88 | SMUGS5_RS04240 | -
Mevalonate Kinase (ATP) Cytosol | ATP + (R)-mevalonate => (R)-5-phosphonatomevalonate(3-) + ADP + H+ | cytosol | - | SMUGS5_RS08335 or WP_002268412.1 | -
Phosphomevalonate Kinase, Cytosol | (R)-5-phosphonatomevalonate(3-) + ATP => (R)-5-Diphosphomevalonate + ADP | cytosol | - | WP_002263657.1 or SMUGS5_RS04220 | -
Diphosphomevalonate Decarboxylase, Cytosol | (R)-5-Diphosphomevalonate + ATP => ADP + CO2 + Isopentenyl diphosphate + phosphate | cytosol | - | (SMUGS5_RS04215 or WP_002277988.1) or WP_002280908.1 | -
Isopentenyl-Diphosphate D-Isomerase | Isopentenyl diphosphate <=> Dimethylallyl diphosphate | cytosol | 5.3.3.2 | SMUGS5_RS04225 | -
Hydroxymethylglutaryl CoA synthase | CoA + H+ + Hydroxymethylglutaryl-CoA <=> Acetoacetyl-CoA + Acetyl-CoA + H2O | cytosol | 2.3.3.10 | WP_002266471.1 or SMUGS5_RS04245 | -